Published model AraGEM: anaerobic aromatic compound degradation (Thauera aromatica)
Organism: Arabidopsis thaliana
1 reaction and 3 genes.
The model file names no subsystems; reactions are grouped by the subsystem or pathway that their identifiers have in BiGG, VMH, KEGG or MetaCyc, so a group may be only a fragment of its pathway.

reaction | equation | compartment | EC | gene rule | PMID
R05593_c: acyl-CoA thioesterase family protein | 6-Oxo-2-hydroxycyclohexane-1-carboxyl-CoA + H2O_c -> 3-Hydroxypimeloyl-CoA | cytosol | - | FATB [AT1G08510] or FaTA [AT3G25110] or AT4G00520 | -